One subsystem of AGORA2 Enterococcus faecalis B3031, a genome-scale metabolic model of Enterococcus faecalis B3031, version 2.01: 11 reactions and 9 genes.

reaction | equation | compartment | EC | gene rule | PMID
D-Fructose 1-Phosphate D-Glyceraldehyde-3-Phosphate-Lyase | D-Fructose 1-phosphate <-> Dihydroxyacetone phosphate + D-Glyceraldehyde | cytosol | 4.1.2.13 | SA7_RS09685 | -
Rhamnulose-1-phosphate aldolase | L-Rhamnulose 1-phosphate <-> Dihydroxyacetone phosphate + (S)-lactaldehyde | cytosol | 4.1.2.19 | SA7_RS06095 | -
Hexokinase (D-Mannose:ATP) | ATP + D-Mannose -> ADP + H+ + D-Mannose 6-phosphate | cytosol | 2.7.1.1, 2.7.1.7 | - | -
Mannose-6-Phosphate Isomerase | D-Mannose 6-phosphate <-> D-Fructose 6-phosphate | cytosol | 5.3.1.8 | SA7_RS16070 | -
mannitol-1-phosphate 5-dehydrogenase | D-Mannitol 1-phosphate + NAD+ <-> D-Fructose 6-phosphate + H+ + NADH | cytosol | 1.1.1.17 | SA7_RS05990 | -
sorbitol-6-phosphate dehydrogenase | NAD+ + D-Sorbitol 6-phosphate <-> D-Fructose 6-phosphate + H+ + NADH | cytosol | 1.1.1.140 | SA7_RS04055 | -
Phosphomannomutase | D-Mannose 1-phosphate <-> D-Mannose 6-phosphate | cytosol | 5.4.2.8 | SA7_RS15460 | -
L-rhamnose isomerase | L-Rhamnose <-> L-Rhamnulose | cytosol | 5.3.1.14 | SA7_RS06090 | -
rhamnulokinase | ATP + L-Rhamnulose -> ADP + H+ + L-Rhamnulose 1-phosphate | cytosol | 2.7.1.5 | SA7_RS06085 | -
xylose isomerase | D-glucose <-> D-Fructose | cytosol | 5.3.1.5 | SA7_RS06690 | -
Hexokinase (D-Fructose:ATP) | ATP + D-Fructose -> ADP + D-Fructose 6-phosphate + H+ | cytosol | 2.7.1.1, 2.7.1.4 | - | -

Genes: SA7_RS09685, SA7_RS05990, SA7_RS16070, SA7_RS15460, SA7_RS06090, SA7_RS06085, SA7_RS06095, SA7_RS04055, SA7_RS06690

Subsystem: Fructose and mannose metabolism